Vitamin B6 metabolism in Levilactobacillus brevis AG48
Subsystem of Lactobacillus brevis AG48 (Tjmoutinho/Lactobacillus), a genome-scale metabolic model of Levilactobacillus brevis AG48. It holds 5 reactions and 2 genes.
The model file names no subsystems; reactions are grouped by the subsystem or pathway that their identifiers have in BiGG, VMH, KEGG or MetaCyc, so a group may be only a fragment of its pathway.

- H2O + NAD + D-Erythrose4-phosphate → NADH + 2 H+ + 4-Phosphoerythronate in the cytosol. D-erythrose 4-phosphate:NAD+ oxidoreductase (EC 1.2.1.72), encoded by 1384064_._3_._peg_._576.
- ATP + Pyridoxal ⇌ ADP + Pyridoxal phosphate + H+ in the cytosol. ATP:pyridoxal 5'-phosphotransferase (EC 2.7.1.35), encoded by 1384064_._3_._peg_._686.
- ATP + Pyridoxol ⇌ ADP + H+ + Pyridoxine phosphate in the cytosol. ATP:pyridoxine 5'-phosphotransferase (EC 2.7.1.-, 2.7.1.35), encoded by 1384064_._3_._peg_._686.
- ATP + PM ⇌ ADP + H+ + Pyridoxamine phosphate in the cytosol. ATP:pyridoxal 5'-phosphotransferase (EC 2.7.1.35), encoded by 1384064_._3_._peg_._686.
- L-Glutamine + Glyceraldehyde3-phosphate + D-Ribulose5-phosphate → 3 H2O + Phosphate + Pyridoxal phosphate + L-Glutamate + H+ in the cytosol. Pyridoxal 5-phosphate synthase, no gene assigned.

Genes: 1384064_._3_._peg_._576, 1384064_._3_._peg_._686